Cardiolipin Biosynthesis CL(18:1(9Z)/16:0/22:5(4Z,7Z,10Z,13Z,16Z)/22:5(7Z,10Z,13Z,16Z,19Z)) (SMP0094383, PW095404)

Organism: Rattus norvegicus
Category: Metabolic

Description
Cardiolipin (CL) is an important component of the inner mitochondrial membrane where it constitutes about 20% of the total lipid composition. It is essential for the optimal function of numerous enzymes that are involved in mitochondrial energy metabolism (Wikipedia). Cardiolipin biosynthesis occurs mainly in the mitochondria, but there also exists an alternative synthesis route for CDP-diacylglycerol that takes place in the endoplasmic reticulum. This second route may supplement this pathway. All membrane-localized enzymes are coloured dark green in the image. First, dihydroxyacetone phosphate (or glycerone phosphate) from glycolysis is used by the cytosolic enzyme glycerol-3-phosphate dehydrogenase [NAD(+)] to synthesize sn-glycerol 3-phosphate. Second, the mitochondrial outer membrane enzyme glycerol-3-phosphate acyltransferase esterifies an acyl-group to the sn-1 position of sn-glycerol 3-phosphate to form 1-acyl-sn-glycerol 3-phosphate (lysophosphatidic acid or LPA). Third, the enzyme 1-acyl-sn-glycerol-3-phosphate acyltransferase converts LPA into phosphatidic acid (PA or 1,2-diacyl-sn-glycerol 3-phosphate) by esterifying an acyl-group to the sn-2 position of the glycerol backbone. PA is then transferred to the inner mitochondrial membrane to continue cardiolipin synthesis. Fourth, magnesium-dependent phosphatidate cytidylyltransferase catalyzes the conversion of PA into CDP-diacylglycerol. Fifth, CDP-diacylglycerol--glycerol-3-phosphate 3-phosphatidyltransferase synthesizes phosphatidylglycerophosphate (PGP). Sixth, phosphatidylglycerophosphatase and protein-tyrosine phosphatase dephosphorylates PGP to form phosphatidylglycerol (PG). Last, cardiolipin synthase catalyzes the synthesis of cardiolipin by transferring a phosphatidyl group from a second CDP-diacylglycerol to PG. It requires a divalent metal cation cofactor.

Reactions
1. NADH + Dihydroxyacetone phosphate + Hydrogen Ion => NAD + Glycerol 3-phosphate; enzyme: Glycerol-3-phosphate dehydrogenase [NAD(+)], cytoplasmic (Gpd1l)
2. Oleoyl-CoA + Glycerol 3-phosphate => Coenzyme A + LPA(18:1(9Z)/0:0); enzyme: Glycerol-3-phosphate acyltransferase 2, mitochondrial (Gpat2)
3. LPA(18:1(9Z)/0:0) + Palmityl-CoA => Coenzyme A + PA(18:1(9Z)/16:0); enzyme: 1-acylglycerol-3-phosphate O-acyltransferase 1
4. Transport: PA(18:1(9Z)/16:0) [Mitochondrial Outer Membrane] => PA(18:1(9Z)/16:0) [Mitochondrial Inner Membrane]
5. PA(18:1(9Z)/16:0) + Cytidine triphosphate => CDP-DG(18:1(9Z)/16:0) + Pyrophosphate; enzyme: Phosphatidate cytidylyltransferase (Cds2); EC 2.7.7.41
6. CDP-DG(18:1(9Z)/16:0) + Glycerol 3-phosphate => Cytidine monophosphate + PGP(18:1(9Z)/16:0); enzyme: CDP-diacylglycerol--glycerol-3-phosphate 3-phosphatidyltransferase (Pgs1); EC 2.7.8.5
7. PGP(18:1(9Z)/16:0) + Water => PG(18:1(9Z)/16:0) + Phosphate; enzyme: Phosphatidylglycerophosphatase and protein-tyrosine phosphatase 1 (Ptpmt1)
8. PG(18:1(9Z)/16:0) + CDP-DG(22:5(4Z,7Z,10Z,13Z,16Z)/22:5(7Z,10Z,13Z,16Z,19Z)) => Cytidine monophosphate + CL(18:1(9Z)/16:0/22:5(4Z,7Z,10Z,13Z,16Z)/22:5(7Z,10Z,13Z,16Z,19Z)); enzyme: Cardiolipin synthase (CMP-forming) (Crls1)

Linked pathways
Glycolysis via Dihydroxyacetone phosphate

Proteins
Phosphatidate cytidylyltransferase (Cds2, G3V8W2); Phosphatidylglycerophosphatase and protein-tyrosine phosphatase 1 (Ptpmt1, G3V7B6); CDP-diacylglycerol--glycerol-3-phosphate 3-phosphatidyltransferase (Pgs1, D4A5W8); Cardiolipin synthase (CMP-forming) (Crls1, Q5U2V5); Glycerol-3-phosphate dehydrogenase [NAD(+)] (Gpd1l, D3ZAP9); Glycerol-3-phosphate acyltransferase 2, mitochondrial (Gpat2, D3ZI76); 1-acylglycerol-3-phosphate O-acyltransferase 1

Metabolites
CDP-DG(18:1(9Z)/16:0); CDP-DG(22:5(4Z,7Z,10Z,13Z,16Z)/22:5(7Z,10Z,13Z,16Z,19Z)); CL(18:1(9Z)/16:0/22:5(4Z,7Z,10Z,13Z,16Z)/22:5(7Z,10Z,13Z,16Z,19Z)); Coenzyme A; Cytidine monophosphate; Cytidine triphosphate; Dihydroxyacetone phosphate; Glycerol 3-phosphate; Hydrogen Ion; LPA(18:1(9Z)/0:0); NAD; NADH; Oleoyl-CoA; PA(18:1(9Z)/16:0); PG(18:1(9Z)/16:0); PGP(18:1(9Z)/16:0); Palmityl-CoA; Phosphate; Pyrophosphate; Water